Gut microbiome atlas model msp_0044: Glyoxylate and dicarboxylate metabolism
Organism: Hungatella hathewayi 1 (metagenomic species pangenome msp_0044)
11 reactions.
The model file names no subsystems; reactions are grouped by the subsystem or pathway that their identifiers have in BiGG, VMH, KEGG or MetaCyc, so a group may be only a fragment of its pathway.

reaction | equation | compartment | EC | gene rule | PMID
hydrogen-peroxide:hydrogen-peroxide oxidoreductase | 2 H2O2 → 2 H2O + O2 | cytosol | 1.11.1.6 | - | -
(R,R)-Tartrate hydro-lyase | Tartrate → H2O + Oxaloacetate | cytosol | 4.2.1.32, 4.2.1.81 | - | -
4-Hydroxy-2-oxoglutarate glyoxylate-lyase | 4-Hydroxy-2-oxoglutarate → Pyruvate + Glyoxalate | cytosol | 4.1.3.16, 4.1.1.3, 4.1.2.14 | - | -
Glycolate:NAD+ oxidoreductase | NADH + Glyoxalate + H+ → NAD + Glycolate | cytosol | 1.1.1.26, 1.1.1.29 | - | -
Formate:NAD+ oxidoreductase | NAD + Formate → NADH + CO2 | cytosol | 1.2.1.2 | - | -
glycine synthase | NAD + Glycine + Tetrahydrofolate ⇌ NADH + CO2 + NH3 + 5-10-Methylenetetrahydrofolate | cytosol | 2.1.2.10 | - | -
2-Phosphoglycolate phosphohydrolase | H2O + 2-Phosphoglycolate → Phosphate + H+ + Glycolate | cytosol | 3.1.3.18 | - | -
(R)-Glycerate:NAD+ oxidoreductase | NADH + H+ + Tartronate semialdehyde → NAD + Glycerate | cytosol | 1.1.1.60 | - | -
(R)-Glycerate:NADP+ oxidoreductase | NADPH + H+ + Tartronate semialdehyde → NADP + Glycerate | cytosol | 1.1.1.60 | - | -
Glycol:NAD+ oxidoreductase | NAD + 1,2-Ethanediol ⇌ NADH + H+ + Glycolaldehyde | cytosol | 1.1.1.77 | - | -
L-Glutamate:ferredoxin oxidoreductase (transaminating) | 2-Oxoglutarate + L-Glutamine + 2 H+ + 2 Reducedferredoxin → 2 L-Glutamate + 2 Oxidizedferredoxin | cytosol | 1.4.7.1 | - | -